Reactions with no subsystem in Bacillus cereus ATCC 14579 (part 2 of 2)
Subsystem of KBase model GCF_000007825.1, a genome-scale metabolic model of Bacillus cereus ATCC 14579. It holds 271 reactions and 234 genes.

129. citrate hydroxymutase, EC 4.2.1.3
   Citrate <=> Isocitrate  (cytosol)
   Genes: BC3616
   KEGG R01324

130. (S,S)-Butane-2,3-diol:NAD+ oxidoreductase
   NAD + (S,S)-2,3-Butanediol <=> NADH + H+ + (S)-Acetoin  (cytosol)
   Genes: BC0668

131. DNA replication
   => DNA replication  (cytosol)
   Genes: BC4290 and BC0341 and BC0005 and BC4321 and BC4605 and BC5475 and BC3846 and BC0340 and BC4579 and BC2154 and BC0001 and BC0024 and BC0002 and BC3831 and BC2564 and BC3866 and BC3596 and BC3728 and BC4057 and BC2313 and BC4058 and BC1510 and BC2693 and BC3597 and BC0037 and BC0006

132. aminopeptidase, EC 3.4.13.18
   H2O + gly-asp-L <=> Glycine + L-Aspartate  (cytosol)
   Genes: (BC5356 and BC0153 and BC1568) or BC4921 or (BC3875 and BC4198) or BC2439

133. Gly-Phe aminopeptidase, EC 3.4.11.2
   H2O + Gly-Phe <=> Glycine + L-Phenylalanine  (cytosol)
   Genes: (BC5356 and BC1568 and BC0153) or BC4921 or (BC3875 and BC4198) or BC2439

134. aminopeptidase, EC 3.4.13.18
   H2O + L-alanylglycine <=> Glycine + L-Alanine  (cytosol)
   Genes: (BC5356 and BC1568 and BC0153) or BC4921 or (BC3875 and BC4198) or BC2439

135. Gly-Try aminopeptidase, EC 3.4.11.2
   H2O + Gly-Tyr <=> Glycine + L-Tyrosine  (cytosol)
   Genes: (BC5356 and BC0153 and BC1568) or BC4921 or (BC3875 and BC4198) or BC2439

136. aminopeptidase, EC 3.4.13.18
   H2O + Gly-Gln <=> Glycine + L-Glutamine  (cytosol)
   Genes: (BC5356 and BC0153 and BC1568) or BC4921 or (BC3875 and BC4198) or BC2439

137. Gly-Cys aminopeptidase, EC 3.4.11.2
   H2O + Gly-Cys <=> Glycine + L-Cysteine  (cytosol)
   Genes: (BC5356 and BC1568 and BC0153) or BC4921 or (BC3875 and BC4198) or BC2439

138. methionyl aminopeptidase
   H2O + gly-glu-L <=> L-Glutamate + Glycine  (cytosol)
   Genes: (BC5356 and BC1568 and BC0153) or BC4921 or (BC3875 and BC4198) or BC2439

139. 10-Formyltetrahydrofolate:L-glutamate ligase (ADP-forming), EC 6.3.2.12, 6.3.2.17
   ATP + L-Glutamate + 10-Formyltetrahydrofolate => ADP + Phosphate + H+ + 10-Formyl-THF-L-glutamate  (cytosol)
   Genes: BC4464
   KEGG R01654

140. methionyl aminopeptidase
   H2O + ala-L-glu-L <=> L-Glutamate + L-Alanine  (cytosol)
   Genes: (BC5356 and BC1568 and BC0153) or BC4921 or (BC3875 and BC4198) or BC2439

141. 4-Hydroxy-L-glutamate:2-oxoglutarate aminotransferase, EC 2.6.1.23
   2-Oxoglutarate + 4-Hydroxy-L-glutamate <=> L-Glutamate + 4-Hydroxy-2-oxoglutarate  (cytosol)
   Genes: BC3039 and BC1987 and BC1546 and BC3756
   KEGG R03266

142. methionyl aminopeptidase
   H2O + ala-L-Thr-L <=> L-Alanine + L-Threonine  (cytosol)
   Genes: (BC5356 and BC0153 and BC1568) or BC4921 or (BC3875 and BC4198) or BC2439

143. aminopeptidase, EC 3.4.13.18
   H2O + Ala-Gln <=> L-Alanine + L-Glutamine  (cytosol)
   Genes: (BC5356 and BC1568 and BC0153) or BC4921 or (BC3875 and BC4198) or BC2439

144. aminopeptidase, EC 3.4.13.18
   H2O + ala-L-asp-L <=> L-Alanine + L-Aspartate  (cytosol)
   Genes: (BC5356 and BC0153 and BC1568) or BC4921 or (BC3875 and BC4198) or BC2439

145. aminopeptidase, EC 3.4.13.18
   H2O + Ala-His <=> L-Alanine + L-Histidine  (cytosol)
   Genes: (BC5356 and BC0153 and BC1568) or BC4921 or (BC3875 and BC4198) or BC2439

146. methionyl aminopeptidase
   H2O + H+ + met-L-ala-L <=> L-Alanine + L-Methionine  (cytosol)
   Genes: (BC5356 and BC1568 and BC0153) or BC4921 or (BC3875 and BC4198) or BC2439

147. aminopeptidase, EC 3.4.13.18
   H2O + Gly-Met <=> Glycine + L-Methionine  (cytosol)
   Genes: (BC5356 and BC1568 and BC0153) or BC4921 or (BC3875 and BC4198) or BC2439

148. Gly-Leu aminopeptidase, EC 3.4.11.2
   H2O + Gly-Leu <=> Glycine + L-Leucine  (cytosol)
   Genes: (BC5356 and BC0153 and BC1568) or BC4921 or (BC3875 and BC4198) or BC2439

149. methionyl aminopeptidase
   H2O + gly-asn-L <=> Glycine + L-Asparagine  (cytosol)
   Genes: (BC5356 and BC1568 and BC0153) or BC4921 or (BC3875 and BC4198) or BC2439

150. isopentadecanoyl-lipoteichoic acid synthesis (n=24), linked, glucose substituted, EC 2.4.1.52
   24 UDP-glucose + Isopentadecanoyllipoteichoic acid (n=24), linked, unsubstituted <=> 24 UDP + Isopentadecanoyllipoteichoic acid (n=24), linked, glucose substituted  (cytosol)
   Genes: BC5420

151. anteisopentadecanoyl-UDP-glucosyltransferase (monoglucosyl)
   UDP-glucose + 1,2-Dianteisopentadecanoyl-sn-glycerol <=> UDP + Monoglucosyl-1,2 dianteisopentadecanoylglycerol  (cytosol)
   Genes: BC0493

152. anteisopentadecanoyl-UDP-glucosyltransferase (diglucosyl)
   UDP-glucose + Monoglucosyl-1,2 dianteisopentadecanoylglycerol <=> UDP + Diglucosyl-1,2 dianteisopentadecanoylglycerol  (cytosol)
   Genes: BC0493

153. myristoyl-lipoteichoic acid synthesis (n=24), unlinked, D-alanine substituted
   24 ATP + 24 D-Alanine + Myristoyllipoteichoic acid (n=24), linked, unsubstituted => 24 PPi + 24 AMP + 50 H+ + Myristoyllipoteichoic acid (n=24), linked, D-alanine substituted  (cytosol)
   Genes: BC2846 and BC1369

154. Methyltransferase, EC 2.1.1.-
   S-Adenosyl-homocysteine + H+ + 5-Methyltetrahydropteroyltri-L-glutamate <=> S-Adenosyl-L-methionine + Tetrahydropteroyltri-L-glutamate  (cytosol)
   Genes: BC4003

155. anteisoheptadecanoyl-UDP-glucosyltransferase (monoglucosyl)
   UDP-glucose + 1,2-Dianteisoheptadecanoyl-sn-glycerol <=> UDP + Monoglucosyl-1,2 dianteisoheptadecanoylglycerol  (cytosol)
   Genes: BC0493

156. anteisoheptadecanoyl-UDP-glucosyltransferase (diglucosyl)
   UDP-glucose + Monoglucosyl-1,2 dianteisoheptadecanoylglycerol <=> UDP + Diglucosyl-1,2 dianteisoheptadecanoylglycerol  (cytosol)
   Genes: BC0493

157. anteisoheptadecanoyl-lipoteichoic acid synthesis (n=24), linked, unsubstituted, EC 2.7.8.12
   24 CDPglycerol + Diglucosyl-1,2 dianteisoheptadecanoylglycerol => 24 CMP + 24 H+ + Anteisoheptadecanoyllipoteichoic acid (n=24), linked, unsubstituted  (cytosol)

158. anteisoheptadecanoyl-lipoteichoic acid synthesis (n=24), linked, N-acetylglucosamine substituted, EC 2.7.8.-
   24 UDP-N-acetylglucosamine + Anteisoheptadecanoyllipoteichoic acid (n=24), linked, unsubstituted <=> 24 UDP + Anteisoheptadecanoyllipoteichoic acid (n=24), linked, N-acetyl-D-glucosamine  (cytosol)
   Genes: BC5203

159. anteisoheptadecanoyl-lipoteichoic acid synthesis (n=24), linked, glucose substituted, EC 2.4.1.52
   24 UDP-glucose + Anteisoheptadecanoyllipoteichoic acid (n=24), linked, unsubstituted <=> 24 UDP + Anteisoheptadecanoyllipoteichoic acid (n=24), linked, glucose substituted  (cytosol)
   Genes: BC5420

160. anteisoheptadecanoyl-lipoteichoic acid synthesis (n=24), unlinked, D-alanine substituted
   24 ATP + 24 D-Alanine + Anteisoheptadecanoyllipoteichoic acid (n=24), linked, unsubstituted => 24 PPi + 24 AMP + 48 H+ + Anteisoheptadecanoyllipoteichoic acid (n=24), linked, D-alanine substituted  (cytosol)
   Genes: BC2846 and BC1369

161. 2-Acetolactate carboxy-lyase, EC 4.1.1.5
   H+ + ALCTT => CO2 + ACTN  (cytosol)
   Genes: BC0884
   KEGG R02947

162. NAD kinase (dTTP), EC 2.7.1.23
   NAD + TTP <=> NADP + H+ + dTDP  (cytosol)
   Genes: BC1199

163. palmitoyl-lipoteichoic acid synthesis (n=24), linked, N-acetylglucosamine substituted, EC 2.7.8.-
   24 UDP-N-acetylglucosamine + Palmitoyllipoteichoic acid (n=24), linked, unsubstituted <=> 24 UDP + Palmitoyllipoteichoic acid (n=24), linked, N-acetyl-D-glucosamine  (cytosol)
   Genes: BC5203

164. methionyl aminopeptidase
   H2O + gly-pro-L => Glycine + L-Proline  (cytosol)
   Genes: (BC5356 and BC1568 and BC0153) or BC4921 or (BC3875 and BC4198) or BC2439

165. (S)-2-methylbutanoyl-CoA:oxygen 2,3-oxidoreductase, EC 1.3.99.2
   O2 + 2 2-Methylbutyryl-CoA => 2 H2O + 2 Tiglyl-CoA  (cytosol)
   Genes: BC5342 and BC5341 and BC2288 and BC5002

166. FACOAL150(anteiso), EC 6.2.1.3
   ATP + CoA + fa4 => PPi + AMP + fa4coa  (cytosol)
   Genes: BC4526 and BC1088 and BC3628 and BC0890 and BC3419

167. anteisopentadecanoyl-lipoteichoic acid synthesis (n=24), linked, N-acetylglucosamine substituted, EC 2.7.8.-
   24 UDP-N-acetylglucosamine + Anteisopentadecanoyllipoteichoic acid (n=24), linked, unsubstituted <=> 24 UDP + Anteisopentadecanoyllipoteichoic acid (n=24), linked, N-acetyl-D-glucosamine  (cytosol)
   Genes: BC5203

168. NCAIR synthetase and NCAIR mutase
   ATP + H2CO3 + AIR => ADP + Phosphate + H+ + 5'-Phosphoribosyl-4-carboxy-5-aminoimidazole  (cytosol)
   Genes: BC0323 and BC0324

169. FMN-dependent monooxygenase (hexanesulfonate)
   O2 + FMNH2 + hexanesulfonate => H2O + FMN + H+ + Sulfite + hexanal  (cytosol)
   Genes: BC2909

170. sulphite reductase, EC 1.8.7.1
   3 H2O + H2S + 3 Oxidizedferredoxin <=> 6 H+ + Sulfite + 3 Reducedferredoxin  (cytosol)
   Genes: BC1424

171. isopentadecanoyl-lipoteichoic acid synthesis (n=24), unlinked, D-alanine substituted
   24 ATP + 24 D-Alanine + Isopentadecanoyllipoteichoic acid (n=24), linked, unsubstituted => 24 PPi + 24 AMP + 48 H+ + Isopentadecanoyllipoteichoic acid (n=24), linked, D-alanine substituted  (cytosol)
   Genes: BC2846 and BC1369

172. 14-methyl-trans-pentadec-2-enoyl-ACP:NAD+ oxidoreductase (A-specific), EC 1.3.1.0
   NADH + H+ + 14-methyl-trans-pentadec-2-enoyl-ACP => NAD + 14-methyl-pentadecanoyl-ACP  (cytosol)
   Genes: BC1216

173. 4-amino-5-hydroxymethyl-2-methylpyrimidine synthetase
   H2O + AIR <=> 0.5 O2 + Phosphate + H+ + Glycolaldehyde + Toxopyrimidine  (cytosol)
   Genes: BC5227

174. Acetyl-CoA:carbon-dioxide ligase (ADP-forming), EC 6.4.1.2
   Acetyl-CoA + Carboxybiotin-carboxyl-carrier protein => Malonyl-CoA + Holo-[carboxylase]  (cytosol)
   Genes: BC4602 and BC4601
   KEGG R04386

175. 10-methyl-trans-undec-2-enoyl-ACP:NAD+ oxidoreductase (A-specific), EC 1.3.1.0
   NADH + H+ + 10-methyl-trans-undec-2-enoyl-ACP => NAD + 10-methyl-undecanoyl-ACP  (cytosol)
   Genes: BC1216

176. 10-methyl-undecanoyl-ACP:malonyl-[acyl-carrier-protein] C-acyltransferase (decarboxylating), EC 2.3.1.0
   Malonyl-acyl-carrierprotein- + 10-methyl-undecanoyl-ACP => CO2 + ACP + 12-methyl-3-oxo-tridecanoyl-ACP  (cytosol)
   Genes: BC1174 and BC1173

177. 12-methyl-3-oxo-tridecanoyl-ACP:NADP+ oxidoreductase, EC 1.1.1.0
   NADPH + H+ + 12-methyl-3-oxo-tridecanoyl-ACP <=> NADP + 12-methyl-3-hydroxy-tridecanoyl-ACP  (cytosol)
   Genes: BC1062 and BC4624 and BC1958 and BC4017 and BC3556 and BC3174 and BC3849

178. 6-methyl-trans-hept-2-enoyl-ACP:NAD+ oxidoreductase (A-specific), EC 1.3.1.0
   NADH + H+ + 6-methyl-trans-hept-2-enoyl-ACP => NAD + 6-methyl-heptanoyl-ACP  (cytosol)
   Genes: BC1216

179. 6-methyl-heptanoyl-ACP:malonyl-[acyl-carrier-protein] C-acyltransferase (decarboxylating), EC 2.3.1.0
   Malonyl-acyl-carrierprotein- + 6-methyl-heptanoyl-ACP => CO2 + ACP + 8-methyl-3-oxo-nonanoyl-ACP  (cytosol)
   Genes: BC1174 and BC1173

180. 8-methyl-3-oxo-nonanoyl-ACP:NADP+ oxidoreductase, EC 1.1.1.0
   NADPH + H+ + 8-methyl-3-oxo-nonanoyl-ACP <=> NADP + 8-methyl-3-hydroxy-nonanoyl-ACP  (cytosol)
   Genes: BC3174 and BC1062 and BC4624 and BC1958 and BC4017 and BC3556 and BC3849

181. guanylate kinase (GMP:dATP)
   H+ + dATP + GMP <=> GDP + dADP  (cytosol)
   Genes: BC3869

182. Isomaltose 6-alpha-D-glucanohydrolase, EC 3.2.1.10
   H2O + Brachiose => 2 D-Glucose  (cytosol)
   Genes: BC4015

183. beta-glucosidase (methyl-alpha-D-glucoside), EC 3.2.1.21
   H2O + alpha-Methyl-D-glucoside <=> D-Glucose + Methanol  (cytosol)
   Genes: BC3759 and BC3760

184. beta-glucosidase, EC 3.2.1.21
   H2O + beta-Methylglucoside <=> D-Glucose + Methanol  (cytosol)
   Genes: BC3759 and BC3760

185. RNA transcription
   => RNA transcription  (cytosol)
   Genes: BC3839 and BC5489 and BC0123 and BC5463 and BC5462 and BC1536 and BC3814 and BC4289 and BC0158 and BC3847 and BC0122

186. isotetradecanoyl-UDP-glucosyltransferase (monoglucosyl)
   UDP-glucose + 1,2-Diisotetradecanoyl-sn-glycerol <=> UDP + Monoglucosyl-1,2 diisotetradecanoylglycerol  (cytosol)
   Genes: BC0493

187. isotetradecanoyl-UDP-glucosyltransferase (diglucosyl)
   UDP-glucose + Monoglucosyl-1,2 diisotetradecanoylglycerol <=> UDP + Diglucosyl-1,2 diisotetradecanoylglycerol  (cytosol)
   Genes: BC0493

188. Ferrocytochrome-c:oxygen oxidoreductase, EC 1.7.2.1, 1.9.3.1
   O2 + 4 H+ + 4 Cytochrome c2+ <=> 2 H2O + 4 Cytochrome c3+  (cytosol)
   Genes: BC3944 or BC3941 or BC3943 or BC3942
   KEGG R00081

189. N-(omega)-Hydroxyarginine,NADPH:oxygen oxidoreductase, EC 1.14.13.39
   NADPH + O2 + 2 N-(omega)-Hydroxyarginine <=> NADP + 5 H+ + 2 Citrulline + 2 NO  (cytosol)
   Genes: BC5444

190. aldehyde dehydrogenase (aminoacetaldehyde, NAD)
   H2O + NAD + Aminoacetaldehyde => NADH + Glycine + 2 H+  (cytosol)
   Genes: BC3555 and BC1285

191. isotetradecanoyl-lipoteichoic acid synthesis (n=24), unlinked, D-alanine substituted
   24 ATP + 24 D-Alanine + Isotetradecanoyllipoteichoic acid (n=24), linked, unsubstituted => 24 PPi + 24 AMP + 48 H+ + Isotetradecanoyllipoteichoic acid (n=24), linked, D-alanine substituted  (cytosol)
   Genes: BC2846 and BC1369

192. aminopeptidase, EC 3.4.13.18
   H2O + Ala-Leu => L-Alanine + L-Leucine  (cytosol)
   Genes: (BC5356 and BC0153 and BC1568) or BC4921 or (BC3875 and BC4198) or BC2439

193. myristoyl-lipoteichoic acid synthesis (n=24), linked, glucose substituted, EC 2.4.1.52
   24 UDP-glucose + Myristoyllipoteichoic acid (n=24), linked, unsubstituted <=> 24 UDP + Myristoyllipoteichoic acid (n=24), linked, glucose substituted  (cytosol)
   Genes: BC5420

194. FACOAL170(anteiso), EC 6.2.1.3
   ATP + CoA + fa12 => PPi + AMP + fa12coa  (cytosol)
   Genes: BC4526 and BC1088 and BC3628 and BC0890 and BC3419

195. Protein biosynthesis
   => Protein biosynthesis  (cytosol)
   Genes: BC3856 and BC4576 and BC0134 and BC4561 and BC0084 and BC0125 and BC0351 and BC0143 and BC3340 and BC5476 and BC0165 and BC0120 and BC0145 and BC0119 and BC4574 and BC4383 and BC0142 and BC0150 and BC3864 and BC0159 and BC0164 and BC0350 and BC3825 and BC0118 and BC4263 and BC0131 and BC0138 and BC0126 and BC3842 and BC0149 and BC0156 and BC0157 and BC0155 and BC0132 and BC0147 and BC5062 and BC3838 and BC0110 and BC0352 and BC4436 and BC4655 and BC0148 and BC0135 and BC2322 and BC4339 and BC4465 and BC0043 and BC5471 and BC0140 and BC3806 and BC4320 and BC5474 and BC3895 and BC4657 and BC0108 and BC0139 and BC2169 and BC0137 and BC5364 and BC4559 and BC4560 and BC0136 and BC4398 and BC4573 and BC2164 and BC4397 and BC0017 and BC0130 and BC0146 and BC0133 and BC5490 and BC3923 and BC4307 and BC5331 and BC4737 and BC0144 and BC4438 and BC0141 and BC0070

196. stearoyl-UDP-glucosyltransferase (monoglucosyl)
   UDP-glucose + 1,2-Diacyl-sn-glycerol dioctadecanoyl <=> UDP + Monoglucosyl-1,2 distearoylglycerol  (cytosol)
   Genes: BC0493

197. stearoyl-UDP-glucosyltransferase (diglucosyl)
   UDP-glucose + Monoglucosyl-1,2 distearoylglycerol <=> UDP + Diglucosyl-1,2 distearoylglycerol  (cytosol)
   Genes: BC0493

198. stearoyl-lipoteichoic acid synthesis (n=24), linked, unsubstituted, EC 2.7.8.12
   24 CDPglycerol + Diglucosyl-1,2 distearoylglycerol => 24 CMP + 24 H+ + Stearoyllipoteichoic acid (n=24), linked, unsubstituted  (cytosol)

199. stearoyl-lipoteichoic acid synthesis (n=24), linked, N-acetylglucosamine substituted, EC 2.7.8.-
   24 UDP-N-acetylglucosamine + Stearoyllipoteichoic acid (n=24), linked, unsubstituted <=> 24 UDP + Stearoyllipoteichoic acid (n=24), linked, N-acetyl-D-glucosamine  (cytosol)
   Genes: BC5203

200. stearoyl-lipoteichoic acid synthesis (n=24), linked, glucose substituted, EC 2.4.1.52
   24 UDP-glucose + Stearoyllipoteichoic acid (n=24), linked, unsubstituted <=> 24 UDP + Stearoyllipoteichoic acid (n=24), linked, glucose substituted  (cytosol)
   Genes: BC5420

201. stearoyl-lipoteichoic acid synthesis (n=24), unlinked, D-alanine substituted
   24 ATP + 24 D-Alanine + Stearoyllipoteichoic acid (n=24), linked, unsubstituted => 24 PPi + 24 AMP + 48 H+ + Stearoyllipoteichoic acid (n=24), linked, D-alanine substituted  (cytosol)
   Genes: BC2846 and BC1369

202. palmitoyl-lipoteichoic acid synthesis (n=24), unlinked, D-alanine substituted
   24 ATP + 24 D-Alanine + Palmitoyllipoteichoic acid (n=24), linked, unsubstituted => 24 PPi + 24 AMP + 48 H+ + Palmitoyllipoteichoic acid (n=24), linked, D-alanine substituted  (cytosol)
   Genes: BC2846 and BC1369

203. isohexadecanoyl-lipoteichoic acid synthesis (n=24), unlinked, D-alanine substituted
   24 ATP + 24 D-Alanine + Isohexadecanoyllipoteichoic acid (n=24), linked, unsubstituted => 24 PPi + 24 AMP + 48 H+ + Isohexadecanoyllipoteichoic acid (n=24), linked, D-alanine substituted  (cytosol)
   Genes: BC2846 and BC1369

204. FMNH2-dependent monooxygenase (butanesulfonate), EC 1.14.14.5
   O2 + FMNH2 + butanesulfonate => H2O + FMN + H+ + Sulfite + Butanal  (cytosol)
   Genes: BC2909

205. Maltodextrin glucosidase (dextrin)
   5 H2O + Dextrin => 6 D-Glucose  (cytosol)
   Genes: BC4015

206. anteisopentadecanoyl-lipoteichoic acid synthesis (n=24), linked, glucose substituted, EC 2.4.1.52
   24 UDP-glucose + Anteisopentadecanoyllipoteichoic acid (n=24), linked, unsubstituted <=> 24 UDP + Anteisopentadecanoyllipoteichoic acid (n=24), linked, glucose substituted  (cytosol)
   Genes: BC5420

207. ATP:D-fructose 6-phosphotransferase, EC 2.7.1.1, 2.7.1.4
   ATP + D-Fructose <=> ADP + H+ + D-fructose-6-phosphate  (cytosol)
   Genes: BC0773
   KEGG R00760

208. D-mannose-6-phosphate aldose-ketose-isomerase, EC 5.3.1.8
   D-mannose-6-phosphate <=> D-fructose-6-phosphate  (cytosol)
   Genes: BC2966 and BC3252
   KEGG R00772

209. D-glucose-6-phosphate aldose-ketose-isomerase, EC 5.3.1.9
   D-glucose-6-phosphate <=> D-fructose-6-phosphate  (cytosol)
   Genes: BC4898
   KEGG R00771

210. isoheptadecanoyl-UDP-glucosyltransferase (monoglucosyl)
   UDP-glucose + 1,2-Diisoheptadecanoyl-sn-glycerol <=> UDP + Monoglucosyl-1,2 diisoheptadecanoylglycerol  (cytosol)
   Genes: BC0493

211. isoheptadecanoyl-UDP-glucosyltransferase (diglucosyl)
   UDP-glucose + Monoglucosyl-1,2 diisoheptadecanoylglycerol <=> UDP + Diglucosyl-1,2 diisoheptadecanoylglycerol  (cytosol)
   Genes: BC0493

212. isoheptadecanoyl-lipoteichoic acid synthesis (n=24), linked, unsubstituted, EC 2.7.8.12
   24 CDPglycerol + Diglucosyl-1,2 diisoheptadecanoylglycerol => 24 CMP + 24 H+ + Isoheptadecanoyllipoteichoic acid (n=24), linked, unsubstituted  (cytosol)

213. isoheptadecanoyl-lipoteichoic acid synthesis (n=24), linked, N-acetylglucosamine substituted, EC 2.7.8.-
   24 UDP-N-acetylglucosamine + Isoheptadecanoyllipoteichoic acid (n=24), linked, unsubstituted <=> 24 UDP + Isoheptadecanoyllipoteichoic acid (n=24), linked, N-acetyl-D-glucosamine  (cytosol)
   Genes: BC5203

214. isoheptadecanoyl-lipoteichoic acid synthesis (n=24), linked, glucose substituted, EC 2.4.1.52
   24 UDP-glucose + Isoheptadecanoyllipoteichoic acid (n=24), linked, unsubstituted <=> 24 UDP + Isoheptadecanoyllipoteichoic acid (n=24), linked, glucose substituted  (cytosol)
   Genes: BC5420

215. isoheptadecanoyl-lipoteichoic acid synthesis (n=24), unlinked, D-alanine substituted
   24 ATP + 24 D-Alanine + Isoheptadecanoyllipoteichoic acid (n=24), linked, unsubstituted => 24 PPi + 24 AMP + 48 H+ + Isoheptadecanoyllipoteichoic acid (n=24), linked, D-alanine substituted  (cytosol)
   Genes: BC2846 and BC1369

216. teichuronic acid (n=45), unlinked, GalNAc-GlcA repeated
   45 UDPglucuronate + 45 UDP-N-acetyl-D-galactosamine <=> 45 UDP + 45 UMP + teichuronic acid (GlcA + GalNac, 45 repeating unit)  (cytosol)
   Genes: BC1590 and BC1589

217. 2-Acetolactate methylmutase, EC 5.4.99.3
   ALCTT <=> 2-Oxo-3-hydroxyisovalerate  (cytosol)
   Genes: BC1779 and BC1399
   KEGG R03052

218. 3-Oxooctodecanoyl-ACP:malonyl-[acyl-carrier-protein] C-acyltransferase (decarboxylating), EC 2.3.1.0
   hexadecanoyl-acp + Malonyl-acyl-carrierprotein- => CO2 + ACP + 3-Oxooctodecanoyl-ACP  (cytosol)
   Genes: BC1174 and BC1173

219. 3-Hydroxyoctodecanoyl-ACP:NADP+ oxidoreductase, EC 1.1.1.0
   NADPH + H+ + 3-Oxooctodecanoyl-ACP <=> NADP + 3-Hydroxyoctodecanoyl-ACP  (cytosol)
   Genes: BC1062 and BC4624 and BC1958 and BC4017 and BC3556 and BC3174 and BC3849

220. isopentadecanoyl-lipoteichoic acid synthesis (n=24), linked, N-acetylglucosamine substituted, EC 2.7.8.-
   24 UDP-N-acetylglucosamine + Isopentadecanoyllipoteichoic acid (n=24), linked, unsubstituted <=> 24 UDP + Isopentadecanoyllipoteichoic acid (n=24), linked, N-acetyl-D-glucosamine  (cytosol)
   Genes: BC5203

221. rxn04132
   H2O + 5-Hydroxyisourate => CO2 + H+ + (R)-Allantoin  (cytosol)
   KEGG R06063

222. anteisopentadecanoyl-lipoteichoic acid synthesis (n=24), unlinked, D-alanine substituted
   24 ATP + 24 D-Alanine + Anteisopentadecanoyllipoteichoic acid (n=24), linked, unsubstituted => 24 PPi + 24 AMP + 47 H+ + Anteisopentadecanoyllipoteichoic acid (n=24), linked, D-alanine substituted  (cytosol)
   Genes: BC2846 and BC1369

223. FACOAL140(ISO), EC 6.2.1.3
   ATP + CoA + fa1 => PPi + AMP + fa1coa  (cytosol)
   Genes: BC4526 and BC1088 and BC3628 and BC0890 and BC3419

224. isotetradecanoyl-lipoteichoic acid synthesis (n=24), linked, glucose substituted, EC 2.4.1.52
   24 UDP-glucose + Isotetradecanoyllipoteichoic acid (n=24), linked, unsubstituted <=> 24 UDP + Isotetradecanoyllipoteichoic acid (n=24), linked, glucose substituted  (cytosol)
   Genes: BC5420

225. 4-methyl-trans-pent-2-enoyl-ACP:NAD+ oxidoreductase (A-specific), EC 1.3.1.0
   NADH + H+ + 4-methyl-trans-pent-2-enoyl-ACP => NAD + 4-methyl-pentanoyl-ACP  (cytosol)
   Genes: BC1216

226. 4-methyl-pentanoyl-ACP:malonyl-[acyl-carrier-protein] C-acyltransferase (decarboxylating), EC 2.3.1.0
   Malonyl-acyl-carrierprotein- + 4-methyl-pentanoyl-ACP => CO2 + ACP + 6-methyl-3-oxo-heptanoyl-ACP  (cytosol)
   Genes: BC1174 and BC1173

227. 6-methyl-3-oxo-heptanoyl-ACP:NADP+ oxidoreductase, EC 1.1.1.0
   NADPH + H+ + 6-methyl-3-oxo-heptanoyl-ACP <=> NADP + 6-methyl-3-hydroxy-heptanoyl-ACP  (cytosol)
   Genes: BC1062 and BC4624 and BC1958 and BC4017 and BC3556 and BC3174 and BC3849

228. 12-methyl-trans-tridec-2-enoyl-ACP:NAD+ oxidoreductase (A-specific), EC 1.3.1.0
   NADH + H+ + 12-methyl-trans-tridec-2-enoyl-ACP => NAD + 12-methyl-tridecanoyl-ACP  (cytosol)
   Genes: BC1216

229. 12-methyl-tridecanoyl-ACP:malonyl-[acyl-carrier-protein] C-acyltransferase (decarboxylating), EC 2.3.1.0
   Malonyl-acyl-carrierprotein- + 12-methyl-tridecanoyl-ACP => CO2 + ACP + 14-methyl-3-oxo-pentadecanoyl-ACP  (cytosol)
   Genes: BC1174 and BC1173

230. 14-methyl-3-oxo-pentadecanoyl-ACP:NADP+ oxidoreductase, EC 1.1.1.0
   NADPH + H+ + 14-methyl-3-oxo-pentadecanoyl-ACP <=> NADP + 14-methyl-3-hydroxy-pentadecanoyl-ACP  (cytosol)
   Genes: BC1062 and BC4624 and BC1958 and BC4017 and BC3556 and BC3174 and BC3849

231. Glycerone phosphate phosphohydrolase (alkaline optimum), EC 3.1.3.1, 3.1.3.2
   H2O + Glycerone-phosphate => Phosphate + Glycerone  (cytosol)
   Genes: BC4343 and BC2986
   KEGG R01010

232. glycerol-3-phosphate: acyl-coa acyltransferase (16:0), EC 2.3.1.15
   H+ + Glycerol-3-phosphate + Palmitoyl-CoA => CoA + 1-hexadecanoyl-sn-glycerol 3-phosphate  (cytosol)
   Genes: BC3604 and BC3851

233. palmitoyl-1-acylglycerol-3-phosphate O-acyltransferase, EC 2.3.1.51
   Palmitoyl-CoA + 1-hexadecanoyl-sn-glycerol 3-phosphate => CoA + 1,2-dihexadecanoyl-sn-glycerol 3-phosphate  (cytosol)
   Genes: BC0228 and BC2195

234. 4a-hydroxytetrahydrobiopterin hydro-lyase, EC 4.2.1.96
   4a-Hydroxytetrahydrobiopterin <=> H2O + Dihydrobiopterin  (cytosol)
   Genes: BC4353
   KEGG R04734

235. FACOAL170(ISO), EC 6.2.1.3
   ATP + CoA + fa11 => PPi + AMP + fa11coa  (cytosol)
   Genes: BC4526 and BC1088 and BC3628 and BC3419 and BC0890

236. isohexadecanoyl-UDP-glucosyltransferase (monoglucosyl)
   UDP-glucose + 1,2-Diisohexadecanoyl-sn-glycerol <=> UDP + Monoglucosyl-1,2 diisohexadecanoylglycerol  (cytosol)
   Genes: BC0493

237. isohexadecanoyl-UDP-glucosyltransferase (diglucosyl)
   UDP-glucose + Monoglucosyl-1,2 diisohexadecanoylglycerol <=> UDP + Diglucosyl-1,2 diisohexadecanoylglycerol  (cytosol)
   Genes: BC0493

238. palmitoyl-UDP-glucosyltransferase (monoglucosyl)
   UDP-glucose + 1,2-Diacyl-sn-glycerol dihexadecanoyl <=> UDP + Monoglucosyl-1,2 dipalmitoylglycerol  (cytosol)
   Genes: BC0493

239. palmitoyl-UDP-glucosyltransferase (diglucosyl)
   UDP-glucose + Monoglucosyl-1,2 dipalmitoylglycerol <=> UDP + Diglucosyl-1,2 dipalmitoylglycerol  (cytosol)
   Genes: BC0493

240. isohexadecanoyl-lipoteichoic acid synthesis (n=24), linked, glucose substituted, EC 2.4.1.52
   24 UDP-glucose + Isohexadecanoyllipoteichoic acid (n=24), linked, unsubstituted <=> 24 UDP + Isohexadecanoyllipoteichoic acid (n=24), linked, glucose substituted  (cytosol)
   Genes: BC5420

241. FACOAL150(ISO), EC 6.2.1.3
   ATP + CoA + fa3 => PPi + AMP + fa3coa  (cytosol)
   Genes: BC4526 and BC1088 and BC3628 and BC3419 and BC0890

242. Dihydrolipoamide:NAD+ oxidoreductase, EC 1.8.1.4
   NAD + Dihydrolipoamide <=> NADH + H+ + Lipoamide  (cytosol)
   Genes: BC4160 or BC3970 or BC2776
   KEGG R01698

243. isohexadecanoyl-lipoteichoic acid synthesis (n=24), linked, N-acetylglucosamine substituted, EC 2.7.8.-
   24 UDP-N-acetylglucosamine + Isohexadecanoyllipoteichoic acid (n=24), linked, unsubstituted <=> 24 UDP + Isohexadecanoyllipoteichoic acid (n=24), linked, N-acetyl-D-glucosamine  (cytosol)
   Genes: BC5203

244. 6-phospho-beta-D-glucosyl-(1->4)-D-glucose 6-phosphoglucohydrolase, EC 3.2.1.86
   H2O + cellobiose 6-phoshate => D-Glucose + D-glucose-6-phosphate  (cytosol)
   Genes: BC5209
   KEGG R00839

245. 8-methyl-trans-non-2-enoyl-ACP:NAD+ oxidoreductase (A-specific), EC 1.3.1.0
   NADH + H+ + 8-methyl-trans-non-2-enoyl-ACP => NAD + 8-methyl-nonanoyl-ACP  (cytosol)
   Genes: BC1216

246. 8-methyl-nonanoyl-ACP:malonyl-[acyl-carrier-protein] C-acyltransferase (decarboxylating), EC 2.3.1.0
   Malonyl-acyl-carrierprotein- + 8-methyl-nonanoyl-ACP => CO2 + ACP + 10-methyl-3-oxo-undecanoyl-ACP  (cytosol)
   Genes: BC1174 and BC1173

247. 10-methyl-3-oxo-undecanoyl-ACP:NADP+ oxidoreductase, EC 1.1.1.0
   NADPH + H+ + 10-methyl-3-oxo-undecanoyl-ACP <=> NADP + 10-methyl-3-hydroxy-undecanoyl-ACP  (cytosol)
   Genes: BC1062 and BC4624 and BC1958 and BC4017 and BC3556 and BC3174 and BC3849

248. 1,4-alpha-glucan-branching enzyme
   Phosphate + Glycogen <=> Glucose-1-phosphate + glycogen(n-1)  (cytosol)
   Genes: BC4863

249. rxn04133
   H2O + 5-Hydroxyisourate => CO2 + H+ + Allantoin  (cytosol)
   KEGG R06064

250. isopentadecanoyl-UDP-glucosyltransferase (monoglucosyl)
   UDP-glucose + 1,2-Diisopentadecanoyl-sn-glycerol <=> UDP + Monoglucosyl-1,2 diisopentadecanoylglycerol  (cytosol)
   Genes: BC0493

251. isopentadecanoyl-UDP-glucosyltransferase (diglucosyl)
   UDP-glucose + Monoglucosyl-1,2 diisopentadecanoylglycerol <=> UDP + Diglucosyl-1,2 diisopentadecanoylglycerol  (cytosol)
   Genes: BC0493

252. Acetamide amidohydrolase, EC 3.5.1.4
   H2O + Acetamide => NH3 + Acetate  (cytosol)
   Genes: BC4034
   KEGG R00321

253. myristoyl-UDP-glucosyltransferase (monoglucosyl)
   UDP-glucose + 1,2-Diacyl-sn-glycerol ditetradecanoyl <=> UDP + Monoglucosyl-1,2 dimyristoylglycerol  (cytosol)
   Genes: BC0493

254. myristoyl-UDP-glucosyltransferase (diglucosyl)
   UDP-glucose + Monoglucosyl-1,2 dimyristoylglycerol <=> UDP + Diglucosyl-1,2 dimyristoylglycerol  (cytosol)
   Genes: BC0493

255. myristoyl-lipoteichoic acid synthesis (n=24), linked, N-acetylglucosamine substituted, EC 2.7.8.-
   24 UDP-N-acetylglucosamine + Myristoyllipoteichoic acid (n=24), linked, unsubstituted <=> 24 UDP + Myristoyllipoteichoic acid (n=24), linked, N-acetyl-D-glucosamine  (cytosol)
   Genes: BC5203

256. Cystathionine L-homocysteine-lyase (deaminating), EC 4.4.1.8
   H2O + Cystathionine => NH3 + Pyruvate + Homocysteine  (cytosol)
   Genes: BC4254 and BC4906
   KEGG R01285

257. 2-Acetolactate pyruvate-lyase (carboxylating), EC 2.2.1.6
   TPP + ALCTT <=> Pyruvate + 2-Hydroxyethyl-ThPP  (cytosol)
   Genes: (BC1398 and BC1777) or BC0883
   KEGG R03050

258. (S)-2-Aceto-2-hydroxybutanoate pyruvate-lyase (carboxylating), EC 2.2.1.6
   2-Oxobutyrate + 2-Hydroxyethyl-ThPP <=> TPP + 2-Aceto-2-hydroxybutanoate  (cytosol)
   Genes: BC1398 and BC1777
   KEGG R04673

259. trans-Octodec-2-enoyl-ACP:NAD+ oxidoreductase (A-specific), EC 1.3.1.0
   NADH + H+ + trans-Octodec-2-enoyl-ACP => NAD + Octodecanoyl-ACP  (cytosol)
   Genes: BC1216

260. 2-Methylpropanoyl-CoA:oxygen 2,3-oxidoreductase, EC 1.3.99.2
   O2 + 2 Isobutyryl-CoA => 2 H2O + 2 Methacrylyl-CoA  (cytosol)
   Genes: BC5341 and BC5342 and BC2288 and BC5002

261. isotetradecanoyl-lipoteichoic acid synthesis (n=24), linked, N-acetylglucosamine substituted, EC 2.7.8.-
   24 UDP-N-acetylglucosamine + Isotetradecanoyllipoteichoic acid (n=24), linked, unsubstituted <=> 24 UDP + Isotetradecanoyllipoteichoic acid (n=24), linked, N-acetyl-D-glucosamine  (cytosol)
   Genes: BC5203

262. 2-octaprenylphenol hydroxylase
   O2 + 2 2-Octaprenylphenol => 2 2-Octaprenyl-6-hydroxyphenol  (cytosol)

263. rxn12008, EC 2.5.1.-
   Isopentenyldiphosphate + all-trans-Heptaprenyl diphosphate => PPi + H+ + Farnesylfarnesylgeraniol  (cytosol)
   KEGG R05611

264. TECA4S
   H2O + 30 UDP-glucose + 30 UDP-N-acetyl-D-galactosamine => 30 UDP + 30 H+ + 30 UMP + tcam  (cytosol)

265. 2-octaprenyl-6-methoxyphenol hydroxylase
   O2 + 2-Octaprenyl-6-methoxyphenol => H2O + 2-Octaprenyl-6-methoxy-1,4-benzoquinone  (cytosol)

266. Adenosine 3',5'-bisphosphate 3'-phosphohydrolase, EC 3.1.3.7
   H2O + Adenosine 3-5-bisphosphate => Phosphate + AMP  (cytosol)
   KEGG R00188

267. CDP-glycerol:poly(glycerophosphate) glycerophosphotransferase, EC 2.7.8.12
   45 CDPglycerol + N-Acetyl-beta-D-mannosaminyl-1,4-N-acetyl-D- glucosaminyldiphosphoundecaprenol => 45 CMP + 45 H+ + Prenol-45n teichoic acid  (cytosol)

268. Poly(glycerol-phosphate) alpha-glucosyltransferase, EC 2.4.1.52
   45 UDP-glucose + Prenol-45n teichoic acid <=> 45 UDP + Prenol-45n teichoic acid-glucose substituted  (cytosol)
   Genes: BC5420

269. D-alanine-poly(phosphoribitol) ligase, EC 6.1.1.13
   45 ATP + 45 D-Alanine + Prenol-45n teichoic acid => 45 PPi + 45 AMP + 90 H+ + Prenol-45n teichoic acid-alanine substituted  (cytosol)
   Genes: BC1372 and BC1370 and BC1369 and BC1371 and BC2846

270. peptide-methionine:thioredoxin-disulfide S-oxidoreductase, EC 1.8.4.12
   H2O + trdox + Peptide-L-methionine <=> trdrd + Peptide-L-methionine (R)-S-oxide  (cytosol)
   Genes: BC5436
   KEGG R07607

271. hydrogen peroxide reductase (thioredoxin), EC 1.11.1.-
   H2O2 + trdrd => 2 H2O + trdox  (cytosol)
   Genes: BC0431 and BC1385 and BC2156 and BC4989 and BC0778 and BC2262 and BC4521